One subsystem of Path2Models BMID000000140780, a genome-scale metabolic model of Corynebacterium pseudotuberculosis (strain FRC41): 15 reactions and 20 genes.
The model assigns no subsystems; reactions are grouped by the KEGG pathway of their KEGG reaction, so a group may be only a fragment of its pathway. Arrows are two-way because the pipeline did not curate directions.

1. UDP-N-acetylmuramoyl-L-alanyl-D-glutamyl-meso-2,6-diaminoheptanedioate:D-alanyl-D-alanine ligase(ADP-forming), EC 6.3.2.10, 6.3.2.15
   H(+) + UDP-N-acetylmuramoyl-L-alanyl-D-glutamyl-6-carboxy-L-lysyl-D-alanyl-D-alanine + ADP + phosphate ⇌ UDP-N-acetylmuramoyl-L-alanyl-D-gamma-glutamyl-meso-2,6-diaminoheptanedioate(4-) + ATP + D-alanyl-D-alanine  (intracellular)
   Genes: cpfrc_01401 or MetaCyc_GH5Y_1439_MONOMER

2. D-alanine:D-alanine ligase (ADP-forming), EC 6.3.2.4
   H(+) + D-alanyl-D-alanine + ADP + phosphate ⇌ 2 D-alanine zwitterion + ATP  (intracellular)
   Genes: cpfrc_00915 or MetaCyc_GH5Y_943_MONOMER

3. UDP-N-acetylmuramoyl-L-alanyl-D-glutamyl-L-lysine:alanyl-D-alanine ligase (ADP-forming), EC 6.3.2.10
   H(+) + ADP + UDP-N-acetyl-alpha-D-muramoyl-L-alanyl-gamma-D-glutamyl-L-lysyl-D-alanyl-D-alanine + phosphate ⇌ ATP + D-alanyl-D-alanine + UDP-N-acetylmuramoyl-L-alanyl-D-gamma-glutamyl-L-lysine(3-)  (intracellular)
   Genes: cpfrc_01401

4. UDP-N-acetylmuramoyl-L-alanyl-D-glutamate:L-lysine gamma-ligase (ADP-forming), EC 6.3.2.7
   H(+) + ADP + UDP-N-acetylmuramoyl-L-alanyl-D-gamma-glutamyl-L-lysine(3-) + phosphate ⇌ ATP + L-lysinium(1+) + UDP-N-acetylmuramoyl-L-alanyl-D-glutamate(4-)  (intracellular)
   Genes: MetaCyc_GH5Y_1440_MONOMER

5. UDP-N-acetylmuramoyl-L-alanyl-D-glutamate:(L)-meso-2,6-diaminoheptanedioate gamma-ligase (ADP-forming), EC 6.3.2.13
   H(+) + UDP-N-acetylmuramoyl-L-alanyl-D-gamma-glutamyl-meso-2,6-diaminoheptanedioate(4-) + ADP + phosphate ⇌ ATP + meso-2,6-diaminopimelic acid dizwitterion + UDP-N-acetylmuramoyl-L-alanyl-D-glutamate(4-)  (intracellular)
   Genes: cpfrc_01402 or MetaCyc_GH5Y_1440_MONOMER

6. UDP-N-acetylmuramoyl-L-alanine:D-glutamate ligase(ADP-forming), EC 6.3.2.9
   H(+) + ADP + phosphate + UDP-N-acetylmuramoyl-L-alanyl-D-glutamate(4-) ⇌ UDP-N-acetylmuramoyl-L-alaninate(3-) + ATP + D-glutamate  (intracellular)
   Genes: cpfrc_01399 or MetaCyc_GH5Y_1437_MONOMER

7. UDP-N-acetylmuramate:L-alanine ligase (ADP-forming), EC 6.3.2.8
   H(+) + UDP-N-acetylmuramoyl-L-alaninate(3-) + ADP + phosphate ⇌ ATP + L-alanine zwitterion + UDP-N-acetyl-alpha-D-muramate  (intracellular)
   Genes: cpfrc_01396 or MetaCyc_GH5Y_1434_MONOMER

8. UDP-N-acetylmuramate:NADP+ oxidoreductase, EC 1.1.1.158
   H(+) + NADH(2-) + UDP-N-acetyl-3-O-(1-carboxylatovinyl)-alpha-D-glucosamine ⇌ UDP-N-acetyl-alpha-D-muramate + NAD(+)  (intracellular)
   Genes: cpfrc_00254

9. UDP-N-acetylmuramate:NADP+ oxidoreductase, EC 1.1.1.158
   H(+) + UDP-N-acetyl-3-O-(1-carboxylatovinyl)-alpha-D-glucosamine + NADPH ⇌ NADP(+) + UDP-N-acetyl-alpha-D-muramate  (intracellular)
   Genes: cpfrc_00254 or MetaCyc_GH5Y_266_MONOMER

10. undecaprenyl-diphosphate phosphohydrolase, EC 3.6.1.27
   H2O + Undecaprenyl diphosphate ⇌ H(+) + ditrans,octacis-undecaprenyl phosphate + phosphate  (intracellular)
   Genes: cpfrc_01055 or MetaCyc_GH5Y_1087_MONOMER

11. UDPMurAc(oyl-L-Ala-D-gamma-Glu-L-Lys-D-Ala-D-Ala):undecaprenyl-phosphate phospho-N-acetylmuramoyl-pentapeptide-transferase, EC 2.7.8.13
   undecaprenyldiphosphonato-N-acetylmuramoyl-L-alanyl-D-gamma-glutamyl-L-lysyl-D-alanyl-D-alanine + UMP(2-) ⇌ UDP-N-acetyl-alpha-D-muramoyl-L-alanyl-gamma-D-glutamyl-L-lysyl-D-alanyl-D-alanine + ditrans,octacis-undecaprenyl phosphate  (intracellular)
   Genes: cpfrc_01400

12. UDP-N-acetylmuramoyl-L-alanyl-gamma-D-glutamyl-meso-2,6-diaminopimeloyl-D-alanyl-D-alanine:undecaprenyl-phosphate phospho-N-acetylmuramoyl-pentapeptide-transferase, EC 2.7.8.13
   UDP-N-acetylmuramoyl-L-alanyl-D-glutamyl-6-carboxy-L-lysyl-D-alanyl-D-alanine + ditrans,octacis-undecaprenyl phosphate ⇌ N-acetylmuramoyl-L-alanyl-D-glutamyl-meso-2,6-diaminopimelyl-D-alanyl-D-alanine-diphosphoundecaprenol + UMP(2-)  (intracellular)
   Genes: cpfrc_01400 or MetaCyc_GH5Y_1438_MONOMER

13. UDP-N-acetyl-D-glucosamine:undecaprenyl-diphospho-N-acetylmuramoyl-L-alanyl-gamma-D-glutamyl-meso-2,6-diaminopimeloyl-D-alanyl-D-alanine 4-beta-N-acetylglucosaminlytransferase, EC 2.4.1.227
   H(+) + N-acetylmuramoyl-L-alanyl-D-glutamyl-meso-2,6-diaminopimelyl-D-alanyl-D-alanine-diphosphoundecaprenyl-N-acetylglucosamine + UDP ⇌ N-acetylmuramoyl-L-alanyl-D-glutamyl-meso-2,6-diaminopimelyl-D-alanyl-D-alanine-diphosphoundecaprenol + UDP-N-acetyl-alpha-D-glucosamine(2-)  (intracellular)
   Genes: cpfrc_01397 or MetaCyc_GH5Y_1435_MONOMER

14. Phosphoenolpyruvate:UDP-N-acetyl-D-glucosamine 1-carboxyvinyl-transferase, EC 2.5.1.7
   UDP-N-acetyl-alpha-D-glucosamine(2-) + phosphoenolpyruvate ⇌ UDP-N-acetyl-3-O-(1-carboxylatovinyl)-alpha-D-glucosamine + phosphate  (intracellular)
   Genes: cpfrc_01695 or MetaCyc_GH5Y_1746_MONOMER

15. UDP-N-acetyl-D-glucosamine:N-acetyl-alpha-D-muramyl(oyl-L-Ala-gamma-D-Glu-L-Lys-D-Ala-D-Ala)-diphosphoundecaprenol 4-beta-N-acetylglucosaminlytransferase, EC 2.4.1.227
   H(+) + undecaprenyldiphosphonato-N-acetyl-(N-acetylglucosaminyl)muramoyl-L-alanyl-gamma-D-glutamyl-L-lysyl-D-alanyl-D-alanine + UDP ⇌ undecaprenyldiphosphonato-N-acetylmuramoyl-L-alanyl-D-gamma-glutamyl-L-lysyl-D-alanyl-D-alanine + UDP-N-acetyl-alpha-D-glucosamine(2-)  (intracellular)
   Genes: cpfrc_01397 or MetaCyc_GH5Y_1435_MONOMER

Subsystem: Peptidoglycan biosynthesis